Fatty acid synthesis in Escherichia coli 2861200
Subsystem of AGORA2 Escherichia coli 2861200, a genome-scale metabolic model of Escherichia coli 2861200, version 2.01. It holds 132 reactions and 15 genes.

reaction | equation | compartment | EC | gene rule | PMID
3OAS2M3: 2-methylpropionyl-ACPmalonyl-[acyl-carrier-protein] C-acyltransferase (decarboxylating) | 2-methylpropionyl-ACP,isobutyryl-ACP + H+ + Malonyl-[acyl-carrier protein] => 4-methyl-3-oxo-pentanoyl-ACP + acyl carrier protein + CO2 | cytosol | 2.3.1.41 | EC2861200_RS07220 and EC2861200_RS07200 | -
3OAR4M5: 4-methyl-3-oxo-pentanoyl-ACPNADP+ oxidoreductase | 4-methyl-3-oxo-pentanoyl-ACP + H+ + NADPH <=> 4-methyl-3-hydroxy-pentanoyl-ACP + NADP+ | cytosol | 1.1.1.100 | EC2861200_RS25130 or EC2861200_RS07210 | -
3OAS3M4: 3-methylbutanoyl-ACPmalonyl-[acyl-carrier-protein] C-acyltransferase (decarboxylating) | 3-methylbutanoyl-ACP,isovaleryl-ACP + H+ + Malonyl-[acyl-carrier protein] => 5-methyl-3-oxo-hexanoyl-ACP + acyl carrier protein + CO2 | cytosol | 2.3.1.41 | EC2861200_RS07220 and EC2861200_RS07200 | -
3OAR5M6: 5-methyl-3-oxo-hexanoyl-ACPNADP+ oxidoreductase | 5-methyl-3-oxo-hexanoyl-ACP + H+ + NADPH <=> 5-methyl-3-hydroxy-hexanoyl-ACP + NADP+ | cytosol | 1.1.1.100 | EC2861200_RS07210 or EC2861200_RS25130 | -
3HAD5M6: 5-methyl-3-hydroxy-hexanoyl-ACP hydro-lyase | 5-methyl-3-hydroxy-hexanoyl-ACP => 5-methyl-trans-hex-2-enoyl-ACP + H2O | cytosol | 4.2.1.59 | - | -
EAR5M6x: 5-methyl-trans-hex-2-enoyl-ACPNAD+ oxidoreductase (A-specific) | 5-methyl-trans-hex-2-enoyl-ACP + H+ + NADH => 5-methyl-hexanoyl-ACP + NAD+ | cytosol | 1.3.1.9 | EC2861200_RS08190 | -
3OAS5M6: 5-methyl-hexanoyl-ACPmalonyl-[acyl-carrier-protein] C-acyltransferase (decarboxylating) | 5-methyl-hexanoyl-ACP + H+ + Malonyl-[acyl-carrier protein] => 7-methyl-3-oxo-octanoyl-ACP + acyl carrier protein + CO2 | cytosol | 2.3.1.41 | EC2861200_RS07220 and EC2861200_RS07200 | -
3OAR7M8: 7-methyl-3-oxo-octanoyl-ACPNADP+ oxidoreductase | 7-methyl-3-oxo-octanoyl-ACP + H+ + NADPH <=> 7-methyl-3-hydroxy-octanoyl-ACP + NADP+ | cytosol | 1.1.1.100 | EC2861200_RS25130 or EC2861200_RS07210 | -
3HAD7M8: 7-methyl-3-hydroxy-octanoyl-ACP hydro-lyase | 7-methyl-3-hydroxy-octanoyl-ACP => 7-methyl-trans-oct-2-enoyl-ACP + H2O | cytosol | 4.2.1.59 | - | -
EAR7M8x: 7-methyl-trans-oct-2-enoyl-ACPNAD+ oxidoreductase (A-specific) | 7-methyl-trans-oct-2-enoyl-ACP + H+ + NADH => 7-methyl-octanoyl-ACP + NAD+ | cytosol | 1.3.1.9 | EC2861200_RS08190 | -
3OAS7M8: 7-methyl-octanoyl-ACPmalonyl-[acyl-carrier-protein] C-acyltransferase (decarboxylating) | 7-methyl-octanoyl-ACP + H+ + Malonyl-[acyl-carrier protein] => 9-methyl-3-oxo-decanoyl-ACP + acyl carrier protein + CO2 | cytosol | 2.3.1.41 | EC2861200_RS07220 and EC2861200_RS07200 | -
3OAR9M10: 9-methyl-3-oxo-decanoyl-ACPNADP+ oxidoreductase | 9-methyl-3-oxo-decanoyl-ACP + H+ + NADPH <=> 9-methyl-3-hydroxy-decanoyl-ACP + NADP+ | cytosol | 1.1.1.100 | EC2861200_RS25130 or EC2861200_RS07210 | -
3HAD9M10: 9-methyl-3-hydroxy-decanoyl-ACP hydro-lyase | 9-methyl-3-hydroxy-decanoyl-ACP => 9-methyl-trans-dec-2-enoyl-ACP + H2O | cytosol | 4.2.1.59 | - | -
EAR9M10x: 9-methyl-trans-dec-2-enoyl-ACPNAD+ oxidoreductase (A-specific) | 9-methyl-trans-dec-2-enoyl-ACP + H+ + NADH => 9-methyl-decanoyl-ACP + NAD+ | cytosol | 1.3.1.9 | EC2861200_RS08190 | -
3OAS9M10: 9-methyl-decanoyl-ACPmalonyl-[acyl-carrier-protein] C-acyltransferase (decarboxylating) | 9-methyl-decanoyl-ACP + H+ + Malonyl-[acyl-carrier protein] => 11-methyl-3-oxo-dodecanoyl-ACP + acyl carrier protein + CO2 | cytosol | 2.3.1.41 | EC2861200_RS07220 and EC2861200_RS07200 | -
3OAR11M12: 11-methyl-3-oxo-dodecanoyl-ACPNADP+ oxidoreductase | 11-methyl-3-oxo-dodecanoyl-ACP + H+ + NADPH <=> 11-methyl-3-hydroxy-dodecanoyl-ACP + NADP+ | cytosol | 1.1.1.100 | EC2861200_RS07210 or EC2861200_RS25130 | -
3HAD11M12: 11-methyl-3-hydroxy-dodecanoyl-ACP hydro-lyase | 11-methyl-3-hydroxy-dodecanoyl-ACP => 11-methyl-trans-dodec-2-enoyl-ACP + H2O | cytosol | 4.2.1.59 | - | -
EAR11M12x: 11-methyl-trans-dodec-2-enoyl-ACPNAD+ oxidoreductase (A-specific) | 11-methyl-trans-dodec-2-enoyl-ACP + H+ + NADH => 11-methyl-dodecanoyl-ACP + NAD+ | cytosol | 1.3.1.9 | EC2861200_RS08190 | -
3OAS11M12: 11-methyl-dodecanoyl-ACPmalonyl-[acyl-carrier-protein] C-acyltransferase (decarboxylating) | 11-methyl-dodecanoyl-ACP + H+ + Malonyl-[acyl-carrier protein] => 13-methyl-3-oxo-tetra-decanoyl-ACP + acyl carrier protein + CO2 | cytosol | 2.3.1.41 | EC2861200_RS07220 and EC2861200_RS07200 | -
3OAR13M14: 13-methyl-3-oxo-tetra-decanoyl-ACPNADP+ oxidoreductase | 13-methyl-3-oxo-tetra-decanoyl-ACP + H+ + NADPH <=> 13-methyl-3-hydroxy-tetra-decanoyl-ACP + NADP+ | cytosol | 1.1.1.100 | EC2861200_RS25130 or EC2861200_RS07210 | -
3HAD13M14: 13-methyl-3-hydroxy-tetra-decanoyl-ACP hydro-lyase | 13-methyl-3-hydroxy-tetra-decanoyl-ACP => 13-methyl-trans-tetra-dec-2-enoyl-ACP + H2O | cytosol | 4.2.1.59 | - | -
EAR13M14x: 13-methyl-trans-tetra-dec-2-enoyl-ACPNAD+ oxidoreductase (A-specific) | 13-methyl-trans-tetra-dec-2-enoyl-ACP + H+ + NADH => 13-methyl-tetra-decanoyl-ACP + NAD+ | cytosol | 1.3.1.9 | EC2861200_RS08190 | -
3OAS13M14: 13-methyl-tetra-decanoyl-ACPmalonyl-[acyl-carrier-protein] C-acyltransferase (decarboxylating) | 13-methyl-tetra-decanoyl-ACP + H+ + Malonyl-[acyl-carrier protein] => 15-methyl-3-oxo-hexa-decanoyl-ACP + acyl carrier protein + CO2 | cytosol | 2.3.1.41 | EC2861200_RS07200 and EC2861200_RS07220 | -
3OAR15M16: 15-methyl-3-oxo-hexa-decanoyl-ACPNADP+ oxidoreductase | 15-methyl-3-oxo-hexa-decanoyl-ACP + H+ + NADPH <=> 15-methyl-3-hydroxy-hexa-decanoyl-ACP + NADP+ | cytosol | 1.1.1.100 | EC2861200_RS25130 or EC2861200_RS07210 | -
3HAD15M16: 15-methyl-3-hydroxy-hexa-decanoyl-ACP hydro-lyase | 15-methyl-3-hydroxy-hexa-decanoyl-ACP => 15-methyl-trans-hexa-dec-2-enoyl-ACP + H2O | cytosol | 4.2.1.59 | - | -
EAR15M16x: 15-methyl-trans-hexa-dec-2-enoyl-ACPNAD+ oxidoreductase (A-specific) | 15-methyl-trans-hexa-dec-2-enoyl-ACP + H+ + NADH => 15-methyl-hexa-decanoyl-ACP + NAD+ | cytosol | 1.3.1.9 | EC2861200_RS08190 | -
3OAS4M3O6: 4-methyl-3-oxo-hexanoyl-ACPmalonyl-[acyl-carrier-protein] C-acyltransferase (decarboxylating) | 2-methylbutanoyl-ACP,2-methylbutyryl-ACP + H+ + Malonyl-[acyl-carrier protein] => 4-methyl-3-oxo-hexanoyl-ACP + acyl carrier protein + CO2 | cytosol | 2.3.1.41 | EC2861200_RS07220 and EC2861200_RS07200 | -
3OAR4M6: 4-methyl-3-oxo-hexanoyl-ACPNADP+ oxidoreductase | 4-methyl-3-oxo-hexanoyl-ACP + H+ + NADPH <=> 4-methyl-3-hydroxy-hexanoyl-ACP + NADP+ | cytosol | 1.1.1.100 | EC2861200_RS07210 or EC2861200_RS25130 | -
3HAD4M6: 4-methyl-3-hydroxy-hexanoyl-ACP hydro-lyase | 4-methyl-3-hydroxy-hexanoyl-ACP => 4-methyl-trans-hex-2-enoyl-ACP + H2O | cytosol | 4.2.1.59 | - | -
EAR4M6x: 4-methyl-trans-hex-2-enoyl-ACPNAD+ oxidoreductase (A-specific) | 4-methyl-trans-hex-2-enoyl-ACP + H+ + NADH => 4-methyl-hexanoyl-ACP + NAD+ | cytosol | 1.3.1.9 | EC2861200_RS08190 | -
3OAS4M6: 4-methyl-hexanoyl-ACPmalonyl-[acyl-carrier-protein] C-acyltransferase (decarboxylating) | 4-methyl-hexanoyl-ACP + H+ + Malonyl-[acyl-carrier protein] => 6-methyl-3-oxo-octanoyl-ACP + acyl carrier protein + CO2 | cytosol | 2.3.1.41 | EC2861200_RS07200 and EC2861200_RS07220 | -
3OAR6M8: 6-methyl-3-oxo-octanoyl-ACPNADP+ oxidoreductase | 6-methyl-3-oxo-octanoyl-ACP + H+ + NADPH <=> 6-methyl-3-hydroxy-octanoyl-ACP + NADP+ | cytosol | 1.1.1.100 | EC2861200_RS25130 or EC2861200_RS07210 | -
3HAD6M8: 6-methyl-3-hydroxy-octanoyl-ACP hydro-lyase | 6-methyl-3-hydroxy-octanoyl-ACP => 6-methyl-trans-oct-2-enoyl-ACP + H2O | cytosol | 4.2.1.59 | - | -
EAR6M8x: 6-methyl-trans-oct-2-enoyl-ACPNAD+ oxidoreductase (A-specific) | 6-methyl-trans-oct-2-enoyl-ACP + H+ + NADH => 6-methyl-octanoyl-ACP + NAD+ | cytosol | 1.3.1.9 | EC2861200_RS08190 | -
3OAS6M8: 6-methyl-octanoyl-ACPmalonyl-[acyl-carrier-protein] C-acyltransferase (decarboxylating) | 6-methyl-octanoyl-ACP + H+ + Malonyl-[acyl-carrier protein] => 8-methyl-3-oxo-decanoyl-ACP + acyl carrier protein + CO2 | cytosol | 2.3.1.41 | EC2861200_RS07220 and EC2861200_RS07200 | -
3OAR8M10: 8-methyl-3-oxo-decanoyl-ACPNADP+ oxidoreductase | 8-methyl-3-oxo-decanoyl-ACP + H+ + NADPH <=> 8-methyl-3-hydroxy-decanoyl-ACP + NADP+ | cytosol | 1.1.1.100 | EC2861200_RS07210 or EC2861200_RS25130 | -
3HAD8M10: 8-methyl-3-hydroxy-decanoyl-ACP hydro-lyase | 8-methyl-3-hydroxy-decanoyl-ACP => 8-methyl-trans-dec-2-enoyl-ACP + H2O | cytosol | 4.2.1.59 | - | -
EAR8M10x: 8-methyl-trans-dec-2-enoyl-ACPNAD+ oxidoreductase (A-specific) | 8-methyl-trans-dec-2-enoyl-ACP + H+ + NADH => 8-methyl-decanoyl-ACP + NAD+ | cytosol | 1.3.1.9 | EC2861200_RS08190 | -
3OAS8M10: 8-methyl-decanoyl-ACPmalonyl-[acyl-carrier-protein] C-acyltransferase (decarboxylating) | 8-methyl-decanoyl-ACP + H+ + Malonyl-[acyl-carrier protein] => 10-methyl-3-oxo-dodecanoyl-ACP + acyl carrier protein + CO2 | cytosol | 2.3.1.41 | EC2861200_RS07220 and EC2861200_RS07200 | -
3OAR10M12: 10-methyl-3-oxo-dodecanoyl-ACPNADP+ oxidoreductase | 10-methyl-3-oxo-dodecanoyl-ACP + H+ + NADPH <=> 10-methyl-3-hydroxy-dodecanoyl-ACP + NADP+ | cytosol | 1.1.1.100 | EC2861200_RS07210 or EC2861200_RS25130 | -
3HAD10M12: 10-methyl-3-hydroxy-dodecanoyl-ACP hydro-lyase | 10-methyl-3-hydroxy-dodecanoyl-ACP => 10-methyl-trans-dodec-2-enoyl-ACP + H2O | cytosol | 4.2.1.59 | - | -
EAR10M12x: 10-methyl-trans-dodec-2-enoyl-ACPNAD+ oxidoreductase (A-specific) | 10-methyl-trans-dodec-2-enoyl-ACP + H+ + NADH => 10-methyl-dodecanoyl-ACP + NAD+ | cytosol | 1.3.1.9 | EC2861200_RS08190 | -
3OAS10M12: 10-methyl-dodecanoyl-ACPmalonyl-[acyl-carrier-protein] C-acyltransferase (decarboxylating) | 10-methyl-dodecanoyl-ACP + H+ + Malonyl-[acyl-carrier protein] => 12-methyl-3-oxo-tetra-decanoyl-ACP + acyl carrier protein + CO2 | cytosol | 2.3.1.41 | EC2861200_RS07220 and EC2861200_RS07200 | -
3OAR12M14: 12-methyl-3-oxo-tetra-decanoyl-ACPNADP+ oxidoreductase | 12-methyl-3-oxo-tetra-decanoyl-ACP + H+ + NADPH <=> 12-methyl-3-hydroxy-tetra-decanoyl-ACP + NADP+ | cytosol | 1.1.1.100 | EC2861200_RS25130 or EC2861200_RS07210 | -
3HAD12M14: 12-methyl-3-hydroxy-tetra-decanoyl-ACP hydro-lyase | 12-methyl-3-hydroxy-tetra-decanoyl-ACP => 12-methyl-trans-tetra-dec-2-enoyl-ACP + H2O | cytosol | 4.2.1.59 | - | -
EAR12M14x: 12-methyl-trans-tetra-dec-2-enoyl-ACPNAD+ oxidoreductase (A-specific) | 12-methyl-trans-tetra-dec-2-enoyl-ACP + H+ + NADH => 12-methyl-tetra-decanoyl-ACP + NAD+ | cytosol | 1.3.1.9 | EC2861200_RS08190 | -
3OAS12M14: 12-methyl-tetra-decanoyl-ACPmalonyl-[acyl-carrier-protein] C-acyltransferase (decarboxylating) | 12-methyl-tetra-decanoyl-ACP + H+ + Malonyl-[acyl-carrier protein] => 14-methyl-3-oxo-hexa-decanoyl-ACP + acyl carrier protein + CO2 | cytosol | 2.3.1.41 | EC2861200_RS07220 and EC2861200_RS07200 | -
3OAR14M16: 14-methyl-3-oxo-hexa-decanoyl-ACPNADP+ oxidoreductase | 14-methyl-3-oxo-hexa-decanoyl-ACP + H+ + NADPH <=> 14-methyl-3-hydroxy-hexa-decanoyl-ACP + NADP+ | cytosol | 1.1.1.100 | EC2861200_RS25130 or EC2861200_RS07210 | -
3HAD14M16: 14-methyl-3-hydroxy-hexa-decanoyl-ACP hydro-lyase | 14-methyl-3-hydroxy-hexa-decanoyl-ACP => 14-methyl-trans-hexa-dec-2-enoyl-ACP + H2O | cytosol | 4.2.1.59 | - | -
EAR14M16x: 14-methyl-trans-hexa-dec-2-enoyl-ACPNAD+ oxidoreductase (A-specific) | 14-methyl-trans-hexa-dec-2-enoyl-ACP + H+ + NADH => 14-methyl-hexa-decanoyl-ACP + NAD+ | cytosol | 1.3.1.9 | EC2861200_RS08190 | -
EAR10M11x: 10-methyl-trans-undec-2-enoyl-ACPNAD+ oxidoreductase (A-specific) | 10-methyl-trans-undec-2-enoyl-ACP + H+ + NADH => 10-methyl-undecanoyl-ACP + NAD+ | cytosol | 1.3.1.9 | EC2861200_RS08190 | -
3OAS10M11: 10-methyl-undecanoyl-ACPmalonyl-[acyl-carrier-protein] C-acyltransferase (decarboxylating) | 10-methyl-undecanoyl-ACP + H+ + Malonyl-[acyl-carrier protein] => 12-methyl-3-oxo-tridecanoyl-ACP + acyl carrier protein + CO2 | cytosol | 2.3.1.41 | EC2861200_RS07220 and EC2861200_RS07200 | -
3OAR12M13: 12-methyl-3-oxo-tridecanoyl-ACPNADP+ oxidoreductase | 12-methyl-3-oxo-tridecanoyl-ACP + H+ + NADPH <=> 12-methyl-3-hydroxy-tridecanoyl-ACP + NADP+ | cytosol | 1.1.1.100 | EC2861200_RS25130 or EC2861200_RS07210 | -
EAR12M13x: 12-methyl-trans-tridec-2-enoyl-ACPNAD+ oxidoreductase (A-specific) | 12-methyl-trans-tridec-2-enoyl-ACP + H+ + NADH => 12-methyl-tridecanoyl-ACP + NAD+ | cytosol | 1.3.1.9 | EC2861200_RS08190 | -
3OAS12M13: 12-methyl-tridecanoyl-ACPmalonyl-[acyl-carrier-protein] C-acyltransferase (decarboxylating) | 12-methyl-tridecanoyl-ACP + H+ + Malonyl-[acyl-carrier protein] => 14-methyl-3-oxo-pentadecanoyl-ACP + acyl carrier protein + CO2 | cytosol | 2.3.1.41 | EC2861200_RS07220 and EC2861200_RS07200 | -
3OAR14M15: 14-methyl-3-oxo-pentadecanoyl-ACPNADP+ oxidoreductase | 14-methyl-3-oxo-pentadecanoyl-ACP + H+ + NADPH <=> 14-methyl-3-hydroxy-pentadecanoyl-ACP + NADP+ | cytosol | 1.1.1.100 | EC2861200_RS07210 or EC2861200_RS25130 | -
EAR14M15x: 14-methyl-trans-pentadec-2-enoyl-ACPNAD+ oxidoreductase (A-specific) | 14-methyl-trans-pentadec-2-enoyl-ACP + H+ + NADH => 14-methyl-pentadecanoyl-ACP + NAD+ | cytosol | 1.3.1.9 | EC2861200_RS08190 | -
EAR4M5x: 4-methyl-trans-pent-2-enoyl-ACPNAD+ oxidoreductase (A-specific) | 4-methyl-trans-pent-2-enoyl-ACP + H+ + NADH => 4-methyl-pentanoyl-ACP + NAD+ | cytosol | 1.3.1.9 | EC2861200_RS08190 | -
3OAS4M5: 4-methyl-pentanoyl-ACPmalonyl-[acyl-carrier-protein] C-acyltransferase (decarboxylating) | 4-methyl-pentanoyl-ACP + H+ + Malonyl-[acyl-carrier protein] => 6-methyl-3-oxo-heptanoyl-ACP + acyl carrier protein + CO2 | cytosol | 2.3.1.41 | EC2861200_RS07200 and EC2861200_RS07220 | -
3OAR6M7: 6-methyl-3-oxo-heptanoyl-ACPNADP+ oxidoreductase | 6-methyl-3-oxo-heptanoyl-ACP + H+ + NADPH <=> 6-methyl-3-hydroxy-heptanoyl-ACP + NADP+ | cytosol | 1.1.1.100 | EC2861200_RS25130 or EC2861200_RS07210 | -
EAR6M7x: 6-methyl-trans-hept-2-enoyl-ACPNAD+ oxidoreductase (A-specific) | 6-methyl-trans-hept-2-enoyl-ACP + H+ + NADH => 6-methyl-heptanoyl-ACP + NAD+ | cytosol | 1.3.1.9 | EC2861200_RS08190 | -
3OAS6M7: 6-methyl-heptanoyl-ACPmalonyl-[acyl-carrier-protein] C-acyltransferase (decarboxylating) | 6-methyl-heptanoyl-ACP + H+ + Malonyl-[acyl-carrier protein] => 8-methyl-3-oxo-nonanoyl-ACP + acyl carrier protein + CO2 | cytosol | 2.3.1.41 | EC2861200_RS07220 and EC2861200_RS07200 | -
3OAR8M9: 8-methyl-3-oxo-nonanoyl-ACPNADP+ oxidoreductase | 8-methyl-3-oxo-nonanoyl-ACP + H+ + NADPH <=> 8-methyl-3-hydroxy-nonanoyl-ACP + NADP+ | cytosol | 1.1.1.100 | EC2861200_RS07210 or EC2861200_RS25130 | -
EAR8M9x: 8-methyl-trans-non-2-enoyl-ACPNAD+ oxidoreductase (A-specific) | 8-methyl-trans-non-2-enoyl-ACP + H+ + NADH => 8-methyl-nonanoyl-ACP + NAD+ | cytosol | 1.3.1.9 | EC2861200_RS08190 | -
3OAS8M9: 8-methyl-nonanoyl-ACPmalonyl-[acyl-carrier-protein] C-acyltransferase (decarboxylating) | 8-methyl-nonanoyl-ACP + H+ + Malonyl-[acyl-carrier protein] => 10-methyl-3-oxo-undecanoyl-ACP + acyl carrier protein + CO2 | cytosol | 2.3.1.41 | EC2861200_RS07220 and EC2861200_RS07200 | -
3OAR10M11: 10-methyl-3-oxo-undecanoyl-ACPNADP+ oxidoreductase | 10-methyl-3-oxo-undecanoyl-ACP + H+ + NADPH <=> 10-methyl-3-hydroxy-undecanoyl-ACP + NADP+ | cytosol | 1.1.1.100 | EC2861200_RS07210 or EC2861200_RS25130 | -
ECOAH12: 3-hydroxyacyl-CoA dehydratase (3-hydroxyisobutyryl-CoA) | 2-Methylprop-2-enoyl-CoA + H2O => (S)-3-Hydroxyisobutyryl-CoA | cytosol | 4.2.1.17 | EC2861200_RS23155 or EC2861200_RS14100 | -
ECOAH1R: 3-hydroxyacyl-CoA ((R)-3-hydroxybutanoyl-CoA) | (R)-3-hydroxybutanoyl-CoA(4-) <=> crotonoyl-CoA(4-) + H2O | cytosol | 4.2.1.55 | EC2861200_RS25120 | -
ECOAH1: 3-hydroxyacyl-CoA dehydratase (3-hydroxybutanoyl-CoA) | (S)-3-hydroxybutanoyl-CoA(4-) <=> crotonoyl-CoA(4-) + H2O | cytosol | 4.2.1.17 | EC2861200_RS23155 or EC2861200_RS14100 | -
ECOAH9: 2-Methylprop-2-enoyl-CoA (2-Methylbut-2-enoyl-CoA) | 2-methylcrotonoyl-CoA(4-) + H2O <=> (2S,3S)-3-hydroxy-2-methylbutanoyl-CoA(4-) | cytosol | 4.2.1.17 | EC2861200_RS14100 or EC2861200_RS23155 | -
HACD9: 3-hydroxyacyl-CoA dehydrogenase (2-Methylacetoacetyl-CoA) | (2S,3S)-3-hydroxy-2-methylbutanoyl-CoA(4-) + NAD+ <=> 2-methylacetoacetyl-CoA(4-) + H+ + NADH | cytosol | 1.1.1.35 | (unknown gene and (EC2861200_RS14100 or EC2861200_RS23155)) or (EC2861200_RS23155 or EC2861200_RS14100) | -
FACOAL140i: Fatty-Acid- Coenzyme A Ligase (Tetradecanoate) | ATP + CoA + tetradecanoate (n-C14:0) => AMP + Diphosphate + Tetradecanoyl-CoA (n-C14:0CoA) | cytosol | 6.2.1.3 | EC2861200_RS18360 or EC2861200_RS11115 or WP_032194537.1 or EC2861200_RS18365 | -
FACOAL160i: C160 Fatty Acid Activation | ATP + CoA + Hexadecanoate (n-C16:0) => AMP + Palmitoyl-CoA (n-C16:0CoA) + Diphosphate | cytosol | 6.2.1.3 | EC2861200_RS18365 or WP_032194537.1 or EC2861200_RS18360 or EC2861200_RS11115 | -
FACOAL161: Fatty-Acid- Coenzyme A Ligase (Hexadecenoate) | ATP + CoA + Hexadecenoate (n-C16:1) <=> AMP + Hexadecenoyl-CoA (n-C16:1CoA) + Diphosphate | cytosol | - | WP_032194537.1 or EC2861200_RS11115 or EC2861200_RS18360 or EC2861200_RS18365 | -
FACOAL180i: C180 Fatty Acid Activation | ATP + CoA + octadecanoate (n-C18:0) => AMP + Diphosphate + Stearoyl-CoA (n-C18:0CoA) | cytosol | 6.2.1.3 | WP_032194537.1 or EC2861200_RS18360 or EC2861200_RS11115 or EC2861200_RS18365 | -
FACOAL181i: C181 Fatty Acid Activation | ATP + CoA + octadecenoate (n-C18:1) => AMP + Octadecenoyl-CoA (n-C18:1CoA) + Diphosphate | cytosol | 6.2.1.3 | EC2861200_RS18365 or WP_032194537.1 or EC2861200_RS18360 or EC2861200_RS11115 | -
FACOALAI15: fatty-acid--CoA ligase (ANTEISO15) | ATP + CoA + Fatty acid (Anteiso-C15:0) <=> fa4coa,Anteiso-C15:0 CoA Anteisopentadecanoyl-CoA + AMP + Diphosphate | cytosol | 6.2.1.3 | EC2861200_RS11115 or EC2861200_RS18360 or WP_032194537.1 or EC2861200_RS18365 | -
FACOALAI17: fatty-acid--CoA ligase (ANTEISO17) | ATP + CoA + Fatty acid (Anteiso-C17:0) <=> fa12coa,Anteiso-C17:0 CoA Anteisoheptadecanoyl-CoA + AMP + Diphosphate | cytosol | 6.2.1.3 | WP_032194537.1 or EC2861200_RS18360 or EC2861200_RS11115 or EC2861200_RS18365 | -
FACOALI14: fatty-acid--CoA ligase (ISO14) | ATP + CoA + Fatty acid (Iso-C14:0) <=> AMP + fa1coa,Iso-C14:0 CoA Isotetradecanoyl-CoA + Diphosphate | cytosol | 6.2.1.3 | WP_032194537.1 or EC2861200_RS18360 or EC2861200_RS11115 or EC2861200_RS18365 | -
FACOALI15: fatty-acid--CoA ligase (ISO15) | ATP + CoA + Fatty acid (Iso-C15:0) <=> AMP + fa3coa,Iso-C15:0 CoA Isopentadecanoyl-CoA + Diphosphate | cytosol | 6.2.1.3 | EC2861200_RS18365 or WP_032194537.1 or EC2861200_RS11115 or EC2861200_RS18360 | -
FACOALI16: fatty-acid--CoA ligase (ISO16) | ATP + CoA + Fatty acid (iso-C16:0) <=> AMP + fa6coa,Iso-C16:0 CoA Isohexadecanoyl-CoA + Diphosphate | cytosol | 6.2.1.3 | EC2861200_RS18365 or EC2861200_RS18360 or EC2861200_RS11115 or WP_032194537.1 | -
FACOALI17: fatty-acid--CoA ligase (ISO17) | ATP + CoA + Fatty acid (Iso-C17:0) <=> AMP + fa11coa, Iso-C17:0 CoA Isoheptadecanoyl-CoA + Diphosphate | cytosol | 6.2.1.3 | EC2861200_RS18360 or EC2861200_RS11115 or WP_032194537.1 or EC2861200_RS18365 | -
HACD1: 3-hydroxyacyl-CoA dehydrogenase (acetoacetyl-CoA) | Acetoacetyl-CoA + H+ + NADH <=> (S)-3-hydroxybutanoyl-CoA(4-) + NAD+ | cytosol | 1.1.1.35 | (unknown gene and (EC2861200_RS23155 or EC2861200_RS14100)) or (EC2861200_RS23155 or EC2861200_RS14100) | -
HACD2: 3-hydroxyacyl-CoA dehydrogenase (3-oxohexanoyl-CoA) | 3-Oxohexanoyl-CoA + H+ + NADH <=> (S)-3-Hydroxyhexanoyl-CoA + NAD+ | cytosol | 1.1.1.35 | (unknown gene and (EC2861200_RS14100 or EC2861200_RS23155)) or (EC2861200_RS23155 or EC2861200_RS14100) | -
HACD3: 3-hydroxyacyl-CoA dehydrogenase (3-oxooctanoyl-CoA) | 3-Oxooctanoyl-CoA + H+ + NADH <=> (S)-3-Hydroxyoctanoyl-CoA + NAD+ | cytosol | 1.1.1.35 | ((EC2861200_RS23155 or EC2861200_RS14100) and unknown gene) or (EC2861200_RS23155 or EC2861200_RS14100) | -
ECOAH3: 3-hydroxyacyl-CoA dehydratase (3-hydroxyoctanoyl-CoA) | (S)-3-Hydroxyoctanoyl-CoA <=> H2O + trans-Oct-2-enoyl-CoA | cytosol | 4.2.1.17 | EC2861200_RS23155 or EC2861200_RS14100 | -
HACD4: 3-hydroxyacyl-CoA dehydrogenase (3-oxodecanoyl-CoA) | 3-Oxodecanoyl-CoA + H+ + NADH <=> (S)-3-Hydroxydecanoyl-CoA + NAD+ | cytosol | 1.1.1.35 | (unknown gene and (EC2861200_RS23155 or EC2861200_RS14100)) or (EC2861200_RS14100 or EC2861200_RS23155) | -
ECOAH4: 3-hydroxyacyl-CoA dehydratase (3-hydroxydecanoyl-CoA) | (S)-3-Hydroxydecanoyl-CoA <=> trans-Dec-2-enoyl-CoA + H2O | cytosol | 4.2.1.17 | EC2861200_RS23155 or EC2861200_RS14100 | -
HACD5: 3-hydroxyacyl-CoA dehydrogenase (3-oxododecanoyl-CoA) | 3-Oxododecanoyl-CoA + H+ + NADH <=> (S)-3-Hydroxydodecanoyl-CoA + NAD+ | cytosol | 1.1.1.35 | ((EC2861200_RS14100 or EC2861200_RS23155) and unknown gene) or (EC2861200_RS23155 or EC2861200_RS14100) | -
ECOAH5: 3-hydroxyacyl-CoA dehydratase (3-hydroxydodecanoyl-CoA) | (S)-3-Hydroxydodecanoyl-CoA <=> trans-Dodec-2-enoyl-CoA + H2O | cytosol | 4.2.1.17 | EC2861200_RS23155 or EC2861200_RS14100 | -
HACD6: 3-hydroxyacyl-CoA dehydrogenase (3-oxotetradecanoyl-CoA) | 3-Oxotetradecanoyl-CoA + H+ + NADH <=> (S)-3-Hydroxytetradecanoyl-CoA + NAD+ | cytosol | 1.1.1.35 | ((EC2861200_RS23155 or EC2861200_RS14100) and unknown gene) or (EC2861200_RS23155 or EC2861200_RS14100) | -
ECOAH6: 3-hydroxyacyl-CoA dehydratase (3-hydroxytetradecanoyl-CoA) | (S)-3-Hydroxytetradecanoyl-CoA <=> H2O + trans-Tetradec-2-enoyl-CoA | cytosol | 4.2.1.17 | EC2861200_RS14100 or EC2861200_RS23155 | -
HACD7: 3-hydroxyacyl-CoA dehydrogenase (3-oxohexadecanoyl-CoA) | 3-oxopalmitoyl-CoA(4-) + H+ + NADH <=> (S)-3-Hydroxyhexadecanoyl-CoA + NAD+ | cytosol | 1.1.1.35 | ((EC2861200_RS14100 or EC2861200_RS23155) and unknown gene) or (EC2861200_RS23155 or EC2861200_RS14100) | -
ECOAH7: 3-hydroxyacyl-CoA dehydratase (3-hydroxyhexadecanoyl-CoA) | (S)-3-Hydroxyhexadecanoyl-CoA <=> H2O + trans-Hexadec-2-enoyl-CoA | cytosol | 4.2.1.17 | EC2861200_RS14100 or EC2861200_RS23155 | -
HADPCOADH3: 3-hydroxyadipyl-CoA dehydrogenase (NADH) | (3S)-3-Hydroxyadipyl-CoA + NAD+ => H+ + NADH + 3-Oxoadipyl-CoA | cytosol | 1.1.1.35 | ((EC2861200_RS14100 or EC2861200_RS23155) and unknown gene) or (EC2861200_RS23155 or EC2861200_RS14100) | -
KAS14: beta-ketoacyl-ACP synthase | Acetyl-ACP + H+ + Malonyl-[acyl-carrier protein] => acyl carrier protein + Acetoacetyl-ACP + CO2 | cytosol | 2.3.1.41 | (EC2861200_RS07220 and EC2861200_RS07200) or EC2861200_RS14000 | -
3OAR40: 3-oxoacyl-[acyl-carrier-protein] reductase (n-C4:0) | Acetoacetyl-ACP + H+ + NADPH <=> (3R)-3-Hydroxyacyl-[acyl-carrier protein] + NADP+ | cytosol | 1.1.1.100 | EC2861200_RS07210 or EC2861200_RS25130 | -
3HAD40: 3-hydroxyacyl-[acyl-carrier-protein] dehydratase (n-C4:0) | (3R)-3-Hydroxyacyl-[acyl-carrier protein] => But-2-enoyl-[acyl-carrier protein] + H2O | cytosol | 4.2.1.59 | - | -
EAR40x: enoyl-[acyl-carrier-protein] reductase (NADH) (n-C4:0) | But-2-enoyl-[acyl-carrier protein] + H+ + NADH => Butyryl-ACP (n-C4:0ACP) + NAD+ | cytosol | 1.3.1.9 | EC2861200_RS08190 | -
3OAS60: 3-oxoacyl-[acyl-carrier-protein] synthase (n-C6:0) | Butyryl-ACP (n-C4:0ACP) + H+ + Malonyl-[acyl-carrier protein] => 3-Oxohexanoyl-[acyl-carrier protein] + acyl carrier protein + CO2 | cytosol | 2.3.1.41 | (EC2861200_RS07220 and EC2861200_RS07200) or EC2861200_RS14000 | -
3OAR60: 3-oxoacyl-[acyl-carrier-protein] reductase (n-C6:0) | 3-Oxohexanoyl-[acyl-carrier protein] + H+ + NADPH <=> (R)-3-Hydroxyhexanoyl-[acyl-carrier protein] + NADP+ | cytosol | 1.1.1.100 | EC2861200_RS25130 or EC2861200_RS07210 | -
3HAD60: 3-hydroxyacyl-[acyl-carrier-protein] dehydratase (n-C6:0) | (R)-3-Hydroxyhexanoyl-[acyl-carrier protein] => H2O + trans-Hex-2-enoyl-[acyl-carrier protein] | cytosol | 4.2.1.59 | - | -
EAR60x: enoyl-[acyl-carrier-protein] reductase (NADH) (n-C6:0) | H+ + NADH + trans-Hex-2-enoyl-[acyl-carrier protein] => Hexanoyl-ACP (n-C6:0ACP) + NAD+ | cytosol | 1.3.1.9 | EC2861200_RS08190 | -
3OAS80: 3-oxoacyl-[acyl-carrier-protein] synthase (n-C8:0) | H+ + Hexanoyl-ACP (n-C6:0ACP) + Malonyl-[acyl-carrier protein] => 3-Oxooctanoyl-[acyl-carrier protein] + acyl carrier protein + CO2 | cytosol | 2.3.1.41 | (EC2861200_RS07200 and EC2861200_RS07220) or EC2861200_RS14000 | -
3OAR80: 3-oxoacyl-[acyl-carrier-protein] reductase (n-C8:0) | 3-Oxooctanoyl-[acyl-carrier protein] + H+ + NADPH <=> (R)-3-Hydroxyoctanoyl-[acyl-carrier protein] + NADP+ | cytosol | 1.1.1.100 | EC2861200_RS25130 or EC2861200_RS07210 | -
3HAD80: 3-hydroxyacyl-[acyl-carrier-protein] dehydratase (n-C8:0) | (R)-3-Hydroxyoctanoyl-[acyl-carrier protein] => H2O + trans-Oct-2-enoyl-[acyl-carrier protein] | cytosol | 4.2.1.59 | - | -
EAR80x: enoyl-[acyl-carrier-protein] reductase (NADH) (n-C8:0) | H+ + NADH + trans-Oct-2-enoyl-[acyl-carrier protein] => NAD+ + Octanoyl-ACP (n-C8:0ACP) | cytosol | 1.3.1.9 | EC2861200_RS08190 | -
3OAS100: 3-oxoacyl-[acyl-carrier-protein] synthase (n-C10:0) | H+ + Malonyl-[acyl-carrier protein] + Octanoyl-ACP (n-C8:0ACP) => 3-Oxodecanoyl-[acyl-carrier protein] + acyl carrier protein + CO2 | cytosol | 2.3.1.41 | (EC2861200_RS07200 and EC2861200_RS07220) or EC2861200_RS14000 | -
3OAR100: 3-oxoacyl-[acyl-carrier-protein] reductase (n-C10:0) | 3-Oxodecanoyl-[acyl-carrier protein] + H+ + NADPH <=> (R)-3-Hydroxydecanoyl-[acyl-carrier protein] + NADP+ | cytosol | 1.1.1.100 | EC2861200_RS07210 or EC2861200_RS25130 | -
3HAD100: 3-hydroxyacyl-[acyl-carrier-protein] dehydratase (n-C10:0) | (R)-3-Hydroxydecanoyl-[acyl-carrier protein] => H2O + trans-Dec-2-enoyl-[acyl-carrier protein] | cytosol | 4.2.1.59 | - | -
EAR100x: enoyl-[acyl-carrier-protein] reductase (NADH) (n-C10:0) | H+ + NADH + trans-Dec-2-enoyl-[acyl-carrier protein] => Decanoyl-ACP (n-C10:0ACP) + NAD+ | cytosol | 1.3.1.9 | EC2861200_RS08190 | -
3OAS120: 3-oxoacyl-[acyl-carrier-protein] synthase (n-C12:0) | Decanoyl-ACP (n-C10:0ACP) + H+ + Malonyl-[acyl-carrier protein] => 3-Oxododecanoyl-[acyl-carrier protein] + acyl carrier protein + CO2 | cytosol | 2.3.1.41 | (EC2861200_RS07220 and EC2861200_RS07200) or EC2861200_RS14000 | -
3OAR120: 3-oxoacyl-[acyl-carrier-protein] reductase (n-C12:0) | 3-Oxododecanoyl-[acyl-carrier protein] + H+ + NADPH <=> (R)-3-Hydroxydodecanoyl-[acyl-carrier protein] + NADP+ | cytosol | 1.1.1.100 | EC2861200_RS25130 or EC2861200_RS07210 | -
3HAD120: 3-hydroxyacyl-[acyl-carrier-protein] dehydratase (n-C12:0) | (R)-3-Hydroxydodecanoyl-[acyl-carrier protein] => H2O + trans-Dodec-2-enoyl-[acyl-carrier protein] | cytosol | 4.2.1.59 | - | -
EAR120x: enoyl-[acyl-carrier-protein] reductase (NADH) (n-C12:0) | H+ + NADH + trans-Dodec-2-enoyl-[acyl-carrier protein] => Dodecanoyl-ACP (n-C12:0ACP) + NAD+ | cytosol | 1.3.1.9 | EC2861200_RS08190 | -
3OAS140: 3-oxoacyl-[acyl-carrier-protein] synthase (n-C14:0) | Dodecanoyl-ACP (n-C12:0ACP) + H+ + Malonyl-[acyl-carrier protein] => 3-Oxotetradecanoyl-[acyl-carrier protein] + acyl carrier protein + CO2 | cytosol | 2.3.1.41 | (EC2861200_RS07220 and EC2861200_RS07200) or EC2861200_RS14000 | -
3OAR140: 3-oxoacyl-[acyl-carrier-protein] reductase (n-C14:0) | 3-Oxotetradecanoyl-[acyl-carrier protein] + H+ + NADPH <=> (R)-3-Hydroxytetradecanoyl-[acyl-carrier protein] + NADP+ | cytosol | 1.1.1.100 | EC2861200_RS07210 or EC2861200_RS25130 | -
3HAD140: 3-hydroxyacyl-[acyl-carrier-protein] dehydratase (n-C14:0) | (R)-3-Hydroxytetradecanoyl-[acyl-carrier protein] => H2O + trans-Tetradec-2-enoyl-[acyl-carrier protein] | cytosol | 4.2.1.59 | - | -
EAR140x: enoyl-[acyl-carrier-protein] reductase (NADH) (n-C14:0) | H+ + NADH + trans-Tetradec-2-enoyl-[acyl-carrier protein] => Myristoyl-ACP (n-C14:0ACP) + NAD+ | cytosol | 1.3.1.9 | EC2861200_RS08190 | -
3OAS160: 3-oxoacyl-[acyl-carrier-protein] synthase (n-C16:0) | H+ + Malonyl-[acyl-carrier protein] + Myristoyl-ACP (n-C14:0ACP) => 3-Oxohexadecanoyl-[acyl-carrier protein] + acyl carrier protein + CO2 | cytosol | 2.3.1.41 | (EC2861200_RS07220 and EC2861200_RS07200) or EC2861200_RS14000 | -
3OAR160: 3-oxoacyl-[acyl-carrier-protein] reductase (n-C16:0) | 3-Oxohexadecanoyl-[acyl-carrier protein] + H+ + NADPH <=> R-3-hydroxypalmitoyl-[acyl-carrier protein] + NADP+ | cytosol | 1.1.1.100 | EC2861200_RS25130 or EC2861200_RS07210 | -
3HAD160: 3-hydroxyacyl-[acyl-carrier-protein] dehydratase (n-C16:0) | R-3-hydroxypalmitoyl-[acyl-carrier protein] => H2O + trans-Hexadec-2-enoyl-[acyl-carrier protein] | cytosol | 4.2.1.59 | - | -
EAR160x: enoyl-[acyl-carrier-protein] reductase (NADH) (n-C16:0) | H+ + NADH + trans-Hexadec-2-enoyl-[acyl-carrier protein] => NAD+ + Palmitoyl-ACP (n-C16:0ACP) | cytosol | 1.3.1.9 | EC2861200_RS08190 | -
3OAS180: 3-oxoacyl-[acyl-carrier-protein] synthase (n-C18:0) | H+ + Malonyl-[acyl-carrier protein] + Palmitoyl-ACP (n-C16:0ACP) => 3-Oxooctadecanoyl-[acyl-carrier protein] + acyl carrier protein + CO2 | cytosol | 2.3.1.41 | EC2861200_RS07200 and EC2861200_RS07220 | -
3OAR180: 3-oxoacyl-[acyl-carrier-protein] reductase (n-C18:0) | 3-Oxooctadecanoyl-[acyl-carrier protein] + H+ + NADPH <=> (R)-3-Hydroxyoctadecanoyl-[acyl-carrier protein] + NADP+ | cytosol | 1.1.1.100 | EC2861200_RS25130 or EC2861200_RS07210 | -
3HAD180: 3-hydroxyacyl-[acyl-carrier-protein] dehydratase (n-C18:0) | (R)-3-Hydroxyoctadecanoyl-[acyl-carrier protein] => H2O + trans-octadec-2-enoyl-[acyl-carrier protein] | cytosol | 4.2.1.59 | - | -
EAR180x: enoyl-[acyl-carrier-protein] reductase (NADH) (n-C18:0) | H+ + NADH + trans-octadec-2-enoyl-[acyl-carrier protein] => NAD+ + Octadecanoyl-ACP (n-C18:0ACP) | cytosol | 1.3.1.9 | EC2861200_RS08190 | -
RE0578C: Palmitoyl Coenzyme A Hydrolase | docosanoylcoa + H2O <=> CoA + Behenic acid + H+ | cytosol | - | EC2861200_RS13135 or EC2861200_RS02830 | -
RE0579C: Palmitoyl Coenzyme A Hydrolase | H2O + tetracosanoyl-CoA (n-C24:0CoA) <=> CoA + H+ + lignocerate | cytosol | 3.1.2.2 | EC2861200_RS13135 or EC2861200_RS02830 | -
RE3237C: RE3237 | H2O + nervonyl coenzyme A <=> CoA + H+ + nervonate | cytosol | - | EC2861200_RS02830 or EC2861200_RS13135 | -
RE3238C: RE3238 | 11-cis-eicosenoyl-CoA + H2O <=> Eicosenoic acid + CoA + H+ | cytosol | - | EC2861200_RS02830 or EC2861200_RS13135 | -
RE3239C: RE3239 | cis-13-docosenoyl-CoA + H2O <=> CoA + docosenoic acid (C22:1) + H+ | cytosol | - | EC2861200_RS02830 or EC2861200_RS13135 | -

Genes: EC2861200_RS07210, EC2861200_RS25130, EC2861200_RS07200, EC2861200_RS07220, EC2861200_RS14000, EC2861200_RS08190, EC2861200_RS23155, EC2861200_RS14100, EC2861200_RS25120, EC2861200_RS18360, EC2861200_RS11115, WP_032194537.1, EC2861200_RS18365, EC2861200_RS13135, EC2861200_RS02830